2-Acyl-sn-glycero-3-phosphoethanolamine (N-C18:0) metabolism (SMP0677524)

Organism: Escherichia coli O6:H1 (strain CFT073 / ATCC 700928 / UPEC)
Category: Metabolite Pathway / Metabolic
Propagated by homology from SMP0653520

Description:
The metabolism of 1-Acyl-sn-glycero-3-phosphoethanolamine compounds represents a tightly coordinated sequence of biosynthetic and degradative processes that connect lipid metabolism with central carbon pathways such as glycolysis. The pathway typically begins with the formation of glycerol 3-phosphate, generated through the NADPH-dependent reduction of dihydroxyacetone phosphate (DHAP) by glycerol-3-phosphate dehydrogenase, linking the lipid pathway to glycolytic intermediates. This glycerol 3-phosphate then serves as a foundational scaffold for phospholipid biosynthesis. In the first acylation step, glycerol-3-phosphate acyltransferase transfers an acyl group from a corresponding acyl-CoA (such as lauroyl-, myristoyl-, or palmitoyl-CoA) to the sn-1 position, producing a lysophosphatidic acid (LysoPA) species. A second acyl chain, typically unsaturated, is added at the sn-2 position by 1-acylglycerol-3-phosphate O-acyltransferase, forming a fully acylated phosphatidic acid (PA). This PA is then activated by CDP-diglyceride synthetase using cytidine triphosphate (CTP) to yield CDP-diacylglycerol (CDP-DG), a key intermediate in the biosynthesis of phospholipids. Through the action of phosphatidylserine synthase, L-serine is incorporated to form phosphatidylserine (PS), which is subsequently decarboxylated by phosphatidylserine decarboxylase to produce phosphatidylethanolamine (PE). This PE can then undergo N-acylation of its ethanolamine headgroup, catalyzed by phospholipase A1, which transfers an additional acyl group (often saturated) from an acyl-CoA to form 1-Acyl-sn-glycero-3-phosphoethanolamine (N-acyl-PE). At this point, the N-acyl-PE molecule may function as a membrane-associated signaling or structural lipid. However, it can also be routed back into central metabolism. Glycerophosphoryl diester phosphodiesterase hydrolyzes the compound to yield 1-acyl-sn-glycerol 3-phosphate, ethanolamine, and a proton. The liberated ethanolamine is further catabolized by ethanolamine ammonia-lyase, which converts it into acetaldehyde and ammonia. Acetaldehyde is then oxidized by acetaldehyde dehydrogenase in the presence of NAD⁺ and Coenzyme A to form acetyl-CoA, a core metabolic intermediate that feeds directly into the TCA cycle or glycolysis via the acetyl-CoA.

References:
PMID 8041620, PMID 9278503, PMID 16738553, PMID 10074094, PMID 6251087, PMID 6997313, PMID 1557036, PMID 2995358, PMID 2002065, PMID 9205837, PMID 3042771, PMID 7610040, PMID 1851953, PMID 2829735, PMID 9098055